One subsystem of Lactobacillus gasseri 202-4 (Tjmoutinho/Lactobacillus), a genome-scale metabolic model of Lactobacillus gasseri: 12 reactions and 13 genes.
The model file names no subsystems; reactions are grouped by the subsystem or pathway that their identifiers have in BiGG, VMH, KEGG or MetaCyc, so a group may be only a fragment of its pathway.

1. ATP:D-ribose 5-phosphotransferase, EC 2.7.1.15
   ATP + D-Ribose <=> ADP + H+ + ribose-5-phosphate  (cytosol)
   Genes: 630527_._3_._peg_._1363

2. ATP:D-ribose-5-phosphate diphosphotransferase, EC 2.7.6.1
   ATP + ribose-5-phosphate <=> AMP + H+ + PRPP  (cytosol)
   Genes: 630527_._3_._peg_._354 or 630527_._3_._peg_._692

3. D-Ribose 1,5-phosphomutase, EC 5.4.2.2, 5.4.2.7
   Ribose 1-phosphate <=> ribose-5-phosphate  (cytosol)
   Genes: 630527_._3_._peg_._359

4. ATP:2-dehydro-3-deoxy-D-gluconate 6-phosphotransferase, EC 2.7.1.178, 2.7.1.45
   ATP + 2-keto-3-deoxygluconate <=> ADP + H+ + 2-Keto-3-deoxy-6-phosphogluconate  (cytosol)
   Genes: 630527_._3_._peg_._977

5. ATP:(R)-glycerate 2-phosphotransferase, EC 2.7.1.-, 2.7.1.165, 2.7.1.31
   ATP + Glycerate <=> ADP + H+ + 2-Phospho-D-glycerate  (cytosol)
   Genes: 630527_._3_._peg_._49

6. Deoxyribokinase, EC 2.7.1.15
   ADP + H+ + deoxyribose-5-phosphate <=> ATP + Thyminose  (cytosol)
   Genes: 630527_._3_._peg_._1363

7. ATP:D-Gluconate 6-phosphotransferase, EC 2.7.1.12
   ATP + GLCN <=> ADP + H+ + 6-Phospho-D-gluconate  (cytosol)
   Genes: 630527_._3_._peg_._650 or 630527_._3_._peg_._650

8. 6-Phospho-D-gluconate:NADP+ 2-oxidoreductase (decarboxylating), EC 1.1.1.351, 1.1.1.44
   NADP + 6-Phospho-D-gluconate => NADPH + CO2 + D-Ribulose5-phosphate  (cytosol)
   Genes: 630527_._3_._peg_._606

9. D-Ribulose-5-phosphate 3-epimerase, EC 5.1.3.1
   D-Ribulose5-phosphate <=> D-Xylulose5-phosphate  (cytosol)
   Genes: 630527_._3_._peg_._1069 or 630527_._3_._peg_._77

10. D-Xylulose 5-phosphate D-glyceraldehyde-3-phosphate-lyase (adding phosphate; acetyl-phosphate-forming), EC 4.1.2.22, 4.1.2.9
   Phosphate + D-Xylulose5-phosphate => H2O + Glyceraldehyde3-phosphate + Acetylphosphate  (cytosol)
   Genes: 630527_._3_._peg_._1369

11. beta-D-Glucose-6-phosphate:NADP+ 1-oxoreductase, EC 1.1.1.49
   NADP + beta-D-Glucose 6-phosphate <=> NADPH + H+ + 6-phospho-D-glucono-1-5-lactone  (cytosol)
   Genes: 630527_._3_._peg_._1284

12. 6-Phospho-D-glucono-1,5-lactone lactonohydrolase, EC 3.1.1.31
   H2O + 6-phospho-D-glucono-1-5-lactone => H+ + 6-Phospho-D-gluconate  (cytosol)
   Genes: 630527_._3_._peg_._1043

Subsystem: Pentose phosphate pathway